Ribosome - Mannheimia haemolytica D174
KEGG pathway mhao03010
Organism: Mannheimia haemolytica D174 (Prokaryotes > Bacteria > other Gammaproteobacteria > Mannheimia)
Derived from the reference map by orthology, which does not show that the pathway is active here.
Class: Genetic Information Processing > Translation

## Genes
- J451_04420: 16S ribosomal RNA [K01977]
- J451_06825: 16S ribosomal RNA [K01977]
- J451_06970: 16S ribosomal RNA [K01977]
- J451_07490: 16S ribosomal RNA [K01977]
- J451_07760: 16S ribosomal RNA [K01977]
- J451_10595: 16S ribosomal RNA [K01977]
- J451_04410: 23S ribosomal RNA [K01980]
- J451_06810: 23S ribosomal RNA [K01980]
- J451_06955: 23S ribosomal RNA [K01980]
- J451_07475: 23S ribosomal RNA [K01980]
- J451_07745: 23S ribosomal RNA [K01980]
- J451_10610: 23S ribosomal RNA [K01980]
- J451_04405: 5S ribosomal RNA [K01985]
- J451_06805: 5S ribosomal RNA [K01985]
- J451_06950: 5S ribosomal RNA [K01985]
- J451_07465: 5S ribosomal RNA [K01985]
- J451_07470: 5S ribosomal RNA [K01985]
- J451_07740: 5S ribosomal RNA [K01985]
- J451_10615: 5S ribosomal RNA [K01985]
- rpsA (J451_01620): 30S ribosomal protein S1 [K02945]
- J451_03015: 30S ribosomal protein S2 [K02967]
- J451_07380: 30S ribosomal protein S3 [K02982]
- J451_09225: 30S ribosomal protein S4 [K02986]
- J451_09190: 30S ribosomal protein S5 [K02988]
- rpsF (J451_11445): 30S ribosomal protein S6 [K02990]
- J451_06160: 30S ribosomal protein S7 [K02992]
- J451_09175: 30S ribosomal protein S8 [K02994]
- J451_01530: 30S ribosomal protein S9 [K02996]
- rpsJ (J451_07415): 30S ribosomal protein S10 [K02946]
- J451_09220: 30S ribosomal protein S11 [K02948]
- J451_06165: 30S ribosomal protein S12 [K02950]
- J451_09215: 30S ribosomal protein S13 [K02952]
- rpsN (J451_09170): 30S ribosomal protein S14 [K02954]
- J451_04060: 30S ribosomal protein S15 [K02956]
- rpsP (J451_09370): 30S ribosomal protein S16 [K02959]
- J451_07365: 30S ribosomal protein S17 [K02961]
- rpsR (J451_11455): 30S ribosomal protein S18 [K02963]
- rpsS (J451_07390): 30S ribosomal protein S19 [K02965]
- rpsT (J451_07540): 30S ribosomal protein S20 [K02968]
- rpsU (J451_10275): 30S ribosomal protein S21 [K02970]
- J451_07165: 50S ribosomal protein L1 [K02863]
- J451_07395: 50S ribosomal protein L2 [K02886]
- J451_07410: 50S ribosomal protein L3 [K02906]
- rplD (J451_07405): 50S ribosomal protein L4 [K02926]
- J451_09165: 50S ribosomal protein L5 [K02931]
- J451_09180: 50S ribosomal protein L6 [K02933]
- rplI (J451_11460): 50S ribosomal protein L9 [K02939]
- rplJ (J451_07125): 50S ribosomal protein L10 [K02864]
- J451_07170: 50S ribosomal protein L11 [K02867]
- J451_07120: 50S ribosomal protein L7/L12 [K02935]
- J451_01525: 50S ribosomal protein L13 [K02871]
- J451_09155: 50S ribosomal protein L14 [K02874]
- J451_09200: 50S ribosomal protein L15 [K02876]
- J451_07375: 50S ribosomal protein L16 [K02878]
- rplQ (J451_09235): 50S ribosomal protein L17 [K02879]
- J451_09185: 50S ribosomal protein L18 [K02881]
- J451_09385: 50S ribosomal protein L19 [K02884]
- rplT (J451_12010): 50S ribosomal protein L20 [K02887]
- rplU (J451_06470): 50S ribosomal protein L21 [K02888]
- J451_07385: 50S ribosomal protein L22 [K02890]
- J451_07400: 50S ribosomal protein L23 [K02892]
- rplX (J451_09160): 50S ribosomal protein L24 [K02895]
- J451_02695: 50S ribosomal protein L25 [K02897]
- rpmA (J451_06465): 50S ribosomal protein L27 [K02899]
- rpmB (J451_09750): 50S ribosomal protein L28 [K02902]
- J451_07370: 50S ribosomal protein L29 [K02904]
- rpmD (J451_09195): 50S ribosomal protein L30 [K02907]
- rpmE2 (J451_06315): 50S ribosomal protein L31 [K02909]
- rpmE (J451_12220): 50S ribosomal protein L31 [K02909]
- rpmF (J451_10040): 50S ribosomal protein L32 [K02911]
- rpmG (J451_09755): 50S ribosomal protein L33 [K02913]
- rpmH (J451_10200): 50S ribosomal protein L34 [K02914]
- J451_12015: 50S ribosomal protein L35 [K02916]
- J451_06320: 50S ribosomal protein L36 [K02919]
- J451_09210: 50S ribosomal protein L36 [K02919]
